One subsystem of Path2Models BMID000000142591, a genome-scale metabolic model of Thermotoga maritima (strain ATCC 43589 / MSB8 / DSM 3109 / JCM 10099): 3 reactions and 2 genes.
The model assigns no subsystems; reactions are grouped by the KEGG pathway of their KEGG reaction, so a group may be only a fragment of its pathway. Arrows are two-way because the pipeline did not curate directions.

1. ATP:acetate phosphotransferase, EC 2.7.2.1, 2.7.2.15
   acetyl phosphate(2-) + ADP <=> acetate + ATP  (intracellular)
   Genes: MetaCyc_GC6P_287_MONOMER

2. L-glutamate:NAD+ oxidoreductase (deaminating), EC 1.4.1.2, 1.4.1.3, 1.4.1.4
   H2O + NAD(+) + L-glutamate <=> H(+) + NADH(2-) + NH4(+) + 2-oxoglutarate  (intracellular)

3. acetyl-CoA:phosphate acetyltransferase, EC 2.3.1.8
   CoA + acetyl phosphate(2-) <=> acetyl-CoA(4-) + phosphate  (intracellular)
   Genes: MetaCyc_GC6P_389_MONOMER

Subsystem: Taurine and hypotaurine metabolism